One subsystem of irreversible_cochliobolus_maize_leaf_community (niazchebuet/mazie_CH), a genome-scale metabolic model of an organism or community that the file does not name: 3 reactions and 10 genes.
The model file names no subsystems; reactions are grouped by the subsystem or pathway that their identifiers have in BiGG, VMH, KEGG or MetaCyc, so a group may be only a fragment of its pathway.

- UDP-Glucose + Indole Acetate Auxin -> Indole-3-Acetyl-Beta-1-D-Glucoside + UDP in the d. UDPglucose indole-3-acetate beta-D-glucosyltransferase, encoded by GRMZM2G035282 or GRMZM2G063042 or GRMZM2G035282 or GRMZM2G095280 or GRMZM2G035282 or GRMZM2G065617 or GRMZM2G035282 or GRMZM2G128504 or GRMZM2G035282 or GRMZM2G046994 or GRMZM2G035282 or GRMZM5G888620 or GRMZM2G035282 or GRMZM2G334336 or GRMZM2G035282 or AC199541.4_FGP007 or GRMZM2G035282 or GRMZM2G024131 or GRMZM2G063042 or GRMZM2G095280 or GRMZM2G063042 or GRMZM2G065617 or GRMZM2G063042 or GRMZM2G128504 or GRMZM2G063042 or GRMZM2G046994 or GRMZM2G063042 or GRMZM5G888620 or GRMZM2G063042 or GRMZM2G334336 or GRMZM2G063042 or AC199541.4_FGP007 or GRMZM2G063042 or GRMZM2G024131 or GRMZM2G095280 or GRMZM2G065617 or GRMZM2G095280 or GRMZM2G128504 or GRMZM2G095280 or GRMZM2G046994 or GRMZM2G095280 or GRMZM5G888620 or GRMZM2G095280 or GRMZM2G334336 or GRMZM2G095280 or AC199541.4_FGP007 or GRMZM2G095280 or GRMZM2G024131 or GRMZM2G065617 or GRMZM2G128504 or GRMZM2G065617 or GRMZM2G046994 or GRMZM2G065617 or GRMZM5G888620 or GRMZM2G065617 or GRMZM2G334336 or GRMZM2G065617 or AC199541.4_FGP007 or GRMZM2G065617 or GRMZM2G024131 or GRMZM2G128504 or GRMZM2G046994 or GRMZM2G128504 or GRMZM5G888620 or GRMZM2G128504 or GRMZM2G334336 or GRMZM2G128504 or AC199541.4_FGP007 or GRMZM2G128504 or GRMZM2G024131 or GRMZM2G046994 or GRMZM5G888620 or GRMZM2G046994 or GRMZM2G334336 or GRMZM2G046994 or AC199541.4_FGP007 or GRMZM2G046994 or GRMZM2G024131 or GRMZM5G888620 or GRMZM2G334336 or GRMZM5G888620 or AC199541.4_FGP007 or GRMZM5G888620 or GRMZM2G024131 or GRMZM2G334336 or AC199541.4_FGP007 or GRMZM2G334336 or GRMZM2G024131 or AC199541.4_FGP007 or GRMZM2G024131.
- Myo-Inositol + Indole-3-Acetyl-Beta-1-D-Glucoside -> Indole-3-Acetyl-Myo-Inositol + Alpha-Glucose in the d. Indole-3-acetyl-beta-1-D-glucoside myo-inositol indoleacetyltransferase, no gene assigned.
- UDP-Alpha-D-Galactose + Indole-3-Acetyl-Myo-Inositol -> 5-O-(Indol-3-Ylacetyl-Myo-Inositol) D-Galactoside + UDP in the d. UDP-alpha-D-galactose (indol-3-yl)acetyl-myo-inositol 5-O-D-galactosyltransferase, no gene assigned.

Subsystem: indole-3-acetate inactivation IX